A KEGG organism pathway
Organism: Bartonella sp. JB63 (Prokaryotes > Bacteria > Alphaproteobacteria > Bartonella)
Derived from the reference map by orthology, which does not show that the pathway is active here.

Reaction sequence 1 (genes listed for only part of it)
1) GTP => 2,5-Diamino-6-(5-phospho-D-ribosylamino)pyrimidin-4(3H)-one. GTP + 4 H2O <=> Formate + 2,5-Diamino-6-(5-phospho-D-ribosylamino)pyrimidin-4(3H)-one + 2 Orthophosphate (R00425, EC 3.5.4.25). Catalysed by 3,4-dihydroxy 2-butanone 4-phosphate synthase / GTP cyclohydrolase II: BJB63x_002810.
2) 2,5-Diamino-6-(5-phospho-D-ribosylamino)pyrimidin-4(3H)-one => 5-Amino-6-(5'-phosphoribosylamino)uracil. 2,5-Diamino-6-(5-phospho-D-ribosylamino)pyrimidin-4(3H)-one + H2O <=> 5-Amino-6-(5'-phosphoribosylamino)uracil + Ammonia (R03459, EC 3.5.4.26). Catalysed by diaminohydroxyphosphoribosylaminopyrimidine deaminase / 5-amino-6-(5-phosphoribosylamino)uracil reductase: BJB63x_006700.
3) 5-Amino-6-(5'-phosphoribosylamino)uracil => 5-Amino-6-(5'-phospho-D-ribitylamino)uracil. 5-Amino-6-(5'-phospho-D-ribitylamino)uracil + NADP+ <=> 5-Amino-6-(5'-phosphoribosylamino)uracil + NADPH + H+ (R03458, EC 1.1.1.193). Catalysed by diaminohydroxyphosphoribosylaminopyrimidine deaminase / 5-amino-6-(5-phosphoribosylamino)uracil reductase: BJB63x_006700.
4) 5-Amino-6-(5'-phospho-D-ribitylamino)uracil => 5-Amino-6-(1-D-ribitylamino)uracil. Reaction R07280. No gene is listed for this step.
5) New starting compound: D-Ribulose 5-phosphate => L-3,4-Dihydroxybutan-2-one 4-phosphate. D-Ribulose 5-phosphate <=> L-3,4-Dihydroxybutan-2-one 4-phosphate + Formate (R07281, EC 4.1.99.12). Catalysed by 3,4-dihydroxy 2-butanone 4-phosphate synthase / GTP cyclohydrolase II: BJB63x_002810.
6) 5-Amino-6-(1-D-ribitylamino)uracil + L-3,4-Dihydroxybutan-2-one 4-phosphate => 6,7-Dimethyl-8-(D-ribityl)lumazine. 5-Amino-6-(1-D-ribitylamino)uracil + L-3,4-Dihydroxybutan-2-one 4-phosphate <=> 6,7-Dimethyl-8-(D-ribityl)lumazine + 2 H2O + Orthophosphate (R04457, EC 2.5.1.78). Catalysed by 6,7-dimethyl-8-ribityllumazine synthase: BJB63x_006680.
7) 6,7-Dimethyl-8-(D-ribityl)lumazine => Riboflavin. 2 6,7-Dimethyl-8-(D-ribityl)lumazine <=> Riboflavin + 5-Amino-6-(1-D-ribitylamino)uracil (R00066, EC 2.5.1.9). Catalysed by riboflavin synthase: BJB63x_006690.
8) Riboflavin => FMN. ATP + Riboflavin <=> ADP + FMN (R00549, EC 2.7.1.26). Catalysed by riboflavin kinase / FMN adenylyltransferase: BJB63x_002970.
9) FMN => FAD. ATP + FMN <=> Diphosphate + FAD (R00161, EC 2.7.7.2). Catalysed by riboflavin kinase / FMN adenylyltransferase: BJB63x_002970.

The pathway described above: Riboflavin metabolism - Bartonella sp. JB63
KEGG pathway barj00740
Class: Metabolism > Metabolism of cofactors and vitamins
